AGORA2 Enterococcus faecalis 2924: Ubiquinone and other terpenoid-quinone biosynthesis
Organism: Enterococcus faecalis 2924
24 reactions and 10 genes.

- chorismate => 4-hydroxybenzoate + Pyruvate in the cytosol. Chorismate pyruvate lyase (EC 4.1.3.40), no gene assigned.
- 4-hydroxybenzoate + all-trans-Octaprenyl diphosphate => 3-Octaprenyl-4-hydroxybenzoate + Diphosphate in the cytosol. Hydroxybenzoate octaprenyltransferase (EC 2.5.1.39), no gene assigned.
- 3-Octaprenyl-4-hydroxybenzoate + H+ => 2-Octaprenylphenol + CO2 in the cytosol. Octaprenyl-hydroxybenzoate decarboxylase (EC 4.1.1.-), no gene assigned.
- 2-Octaprenylphenol + 2 ATP + 3 H2O + NAD+ => 2-Octaprenyl-6-hydroxyphenol + 2 ADP + 3 H+ + NADH + 2 phosphate in the cytosol. 2-Octaprenylphenol hydroxylase (anaerobic), no gene assigned.
- 2-Octaprenyl-6-hydroxyphenol + S-Adenosyl-L-methionine => 2-Octaprenyl-6-methoxyphenol + S-Adenosyl-L-homocysteine + H+ in the cytosol. 2-octaprenyl-6-hydroxyphenol methylase (EC 2.1.1.222, 2.1.1.64), no gene assigned.
- 2-Octaprenyl-6-methoxyphenol + 2 ATP + 3 H2O + NAD+ => 2-Octaprenyl-6-methoxy-1,4-benzoquinol + 2 ADP + 3 H+ + NADH + 2 phosphate in the cytosol. 2-octaprenyl-6-methoxyphenol hydroxylase (anaerobic) (EC 1.14.13.-), no gene assigned.
- 2-Octaprenyl-6-methoxy-1,4-benzoquinol + S-Adenosyl-L-methionine => 2-Octaprenyl-3-methyl-6-methoxy- 1,4-benzoquinol + S-Adenosyl-L-homocysteine + H+ in the cytosol. 2-Octaprenyl-6-methoxy-benzoquinol methylase (EC 2.1.1.201), no gene assigned.
- 2-Octaprenyl-3-methyl-6-methoxy- 1,4-benzoquinol + 2 ATP + 3 H2O + NAD+ => 2-Octaprenyl-3-methyl-5-hydroxy-6-methoxy-1,4-benzoquinol + 2 ADP + 3 H+ + NADH + 2 phosphate in the cytosol. 2-Octaprenyl-3-methyl-6-methoxy-1,4-benzoquinol hydroxylase (anaerobic) (EC 1.14.13.-), no gene assigned.
- 2-Octaprenyl-3-methyl-5-hydroxy-6-methoxy-1,4-benzoquinol + S-Adenosyl-L-methionine => S-Adenosyl-L-homocysteine + H+ + Ubiquinol-8 in the cytosol. 3-Dimethylubiquinonol 3-methyltransferase (EC 2.1.1.64), no gene assigned.
- S-Adenosyl-L-homocysteine + Menaquinol 7 + NADP+ => 2-Demethylmenaquinone 7 + S-Adenosyl-L-methionine + NADPH in the cytosol. S-adenosylmethione,2-demthylmenaquinone methyltransferase (menaquinone 7), no gene assigned.
- 2-Demethylmenaquinone 7 + CO2 + NADH + Diphosphate => 1,4-Dihydroxy-2-naphthoate + all-trans-Heptaprenyl diphosphate + NAD+ in the cytosol. 1,4-dihydroxy-2-naphthoate polyprenyltransferase (EC 2.5.1.74), no gene assigned.
- 1,4-Dihydroxy-2-naphthoate + all-trans-Octaprenyl diphosphate => 2-Demethylmenaquinone 8 + CO2 + H+ + Diphosphate in the cytosol. 1,4-dihydroxy-2-naphthoate octaprenyltransferase, encoded by 1151197.3.1796.peg.
- 2-Demethylmenaquinone 8 + S-Adenosyl-L-methionine <=> S-Adenosyl-L-homocysteine + H+ + Menaquinone 8 in the cytosol. S-adenosylmethione:2-demthylmenaquinone methyltransferase (menaquinone 8), no gene assigned.
- 1,4-Dihydroxy-2-naphthoate + H+ + all-trans-Octaprenyl diphosphate => 2-Demethylmenaquinol 8 + CO2 + Diphosphate in the cytosol. 1,4-dihydroxy-2-naphthoate octaprenyltransferase (EC 2.5.1.74), no gene assigned.
- 2-Demethylmenaquinol 8 + S-Adenosyl-L-methionine => S-Adenosyl-L-homocysteine + H+ + Menaquinol 8 in the cytosol. S-adenosylmethione:2-demthylmenaquinole methyltransferase (menaquinone 8) (EC 2.1.1.163), no gene assigned.
- 2-Oxoglutarate + H+ + Isochorismate <=> 2-Succinyl-6-hydroxy-2,4-cyclohexadiene-1-carboxylate + CO2 + Pyruvate in the cytosol. 2 succinyl 6 hydroxy 2 4 cyclohexadiene 1 carboxylate synthase (EC 4.2.99.20, 2.2.1.9), no gene assigned.
- 2-Succinyl-6-hydroxy-2,4-cyclohexadiene-1-carboxylate => H2O + o-Succinylbenzoate in the cytosol. O-succinylbenzoate-CoA synthase (EC 4.2.1.-), encoded by 1151197.3.403.peg or 1151197.3.645.peg.
- ATP + CoA + o-Succinylbenzoate => AMP + Diphosphate + O-Succinylbenzoyl-CoA in the cytosol. o-succinylbenzoate-CoA ligase (EC 6.2.1.26), encoded by 1151197.3.399.peg.
- H+ + O-Succinylbenzoyl-CoA => 1,4-Dihydroxy-2-naphthoyl-CoA + H2O in the cytosol. 1,4-dihydroxy-2-naphthoyl-CoA synthase, encoded by Q9O_RS05365.
- 1,4-Dihydroxy-2-naphthoyl-CoA + H2O => CoA + 1,4-Dihydroxy-2-naphthoate + H+ in the cytosol. 1,4-dihydroxy-2-naphthoyl-CoA hydrolase, encoded by 1151197.3.397.peg.
- O-Succinylbenzoyl-CoA => CoA + 1,4-Dihydroxy-2-naphthoate in the cytosol. naphthoate synthase (EC 4.1.3.36), encoded by 1151197.3.398.peg.
- chorismate <=> Isochorismate in the cytosol. isochorismate synthase (EC 5.4.99.6), encoded by 1151197.3.400.peg.
- 2-Oxoglutarate + H+ + Isochorismate => 2-Succinyl-5-enolpyruvyl-6-hydroxy-3-cyclohexene-1-carboxylate + CO2 in the cytosol. 2-succinyl-5-enolpyruvyl-6-hydroxy-3-cyclohexene-1-carboxylic-acid synthase (EC 2.2.1.9), encoded by 1151197.3.401.peg.
- 2-Succinyl-5-enolpyruvyl-6-hydroxy-3-cyclohexene-1-carboxylate => 2-Succinyl-6-hydroxy-2,4-cyclohexadiene-1-carboxylate + Pyruvate in the cytosol. 2-succinyl-6-hydroxy-2,4-cyclohexadiene-1-carboxylate synthase (EC 4.2.99.20), encoded by 1151197.3.402.peg.

Genes: 1151197.3.1796.peg, Q9O_RS05365, 1151197.3.400.peg, 1151197.3.397.peg, 1151197.3.398.peg, 1151197.3.401.peg, 1151197.3.402.peg, 1151197.3.399.peg, 1151197.3.403.peg, 1151197.3.645.peg